1196171.3 (emmamglass/PATHGENN): Taurine and hypotaurine metabolism
Organism: Listeria monocytogenes serotype 4b str. 02-1103
4 reactions and 8 genes.
The model file names no subsystems; reactions are grouped by the subsystem or pathway that their identifiers have in BiGG, VMH, KEGG or MetaCyc, so a group may be only a fragment of its pathway.
Identifiers like lmf:LMOf2365_1176 are KEGG genes, often of other species, which seem to stand in for this genome's matching genes.

reaction | equation | compartment | EC | gene rule | PMID
rxn34299_c: Acetate Kinase (Ec:2.7.2.1) | ATP + Acetate <=> ADP + Acetylphosphate | cytosol | 2.7.2.1, 2.7.2.15 | lmf:LMOf2365_1176 or lmol:LMOL312_1581 or achr:C2U31_11105 | -
rxn34298_c: Acetyl-Coa:Phosphate Acetyltransferase | Phosphate + Acetyl-CoA <=> CoA + Acetylphosphate | cytosol | 2.3.1.8 | rtg:NCTC13098_06494 or lmf:LMOf2365_2135 or lia:JL58_06030 | -
rxn01784_c: 3-Sulfino-L-alanine carboxy-lyase | H+ + 3-Sulfinoalanine => Hypotaurine + CO2 | cytosol | 4.1.1.15, 4.1.1.29 | lmf:LMOf2365_2334 or lmf:LMOf2365_2405 | -
rxn01231_c: 3-Sulfo-L-Alanine Carboxy-Lyase (Taurine-Forming) | H+ + L-Cysteate => CO2 + Taurine | cytosol | 4.1.1.-, 4.1.1.15, 4.1.1.29 | lmf:LMOf2365_2334 or lmf:LMOf2365_2405 | -